Reactions with no subsystem in an organism or community that the file does not name (part 159 of 174)
Subsystem of irreversible_cochliobolus_maize_leaf_community (niazchebuet/mazie_CH), a genome-scale metabolic model of an organism or community that the file does not name. It holds 3767 reactions and 3447 genes.

3472. (fwd) (MR00919[d]_FWD)
   Protein-Red-Disulfides -> Protein-Ox-Disulfides  (d)
   Genes: GRMZM5G892522 or GRMZM5G880300 or GRMZM5G892522 or GRMZM2G177203 or GRMZM5G892522 or GRMZM2G343519 or GRMZM5G892522 or GRMZM2G303536 or GRMZM5G892522 or GRMZM2G457898 or GRMZM5G892522 or GRMZM2G337706 or GRMZM5G892522 or trm1 or GRMZM5G892522 or GRMZM2G172357 or GRMZM5G892522 or GRMZM2G135367 or GRMZM5G892522 or GRMZM2G369485 or GRMZM5G892522 or GRMZM2G178886 or GRMZM5G892522 or GRMZM2G009968 or GRMZM5G892522 or GRMZM2G010319 or GRMZM5G892522 or GRMZM2G311898 or GRMZM5G892522 or GRMZM2G441906 or GRMZM5G892522 or GRMZM2G080722 or GRMZM5G892522 or GRMZM2G009804 or GRMZM5G892522 or GRMZM2G136522 or GRMZM5G892522 or GRMZM2G395535 or GRMZM5G892522 or GRMZM2G442791 or GRMZM5G892522 or GRMZM2G318180 or GRMZM5G892522 or AC209257.4_FGP003 or GRMZM5G892522 or GRMZM2G156754 or GRMZM5G892522 or GRMZM2G318213 or GRMZM5G892522 or GRMZM2G383680 or GRMZM5G892522 or GRMZM2G067373 or GRMZM5G892522 or GRMZM2G118366 or GRMZM5G892522 or GRMZM2G004847 or GRMZM5G892522 or GRMZM2G170008 or GRMZM5G892522 or GRMZM2G148387 or GRMZM5G892522 or GRMZM2G470756 or GRMZM5G892522 or GRMZM2G052402 or GRMZM5G892522 or AC226221.2_FGP011 or GRMZM5G892522 or GRMZM2G090736 or GRMZM5G892522 or GRMZM2G045192 or GRMZM5G892522 or GRMZM2G134957 or GRMZM5G892522 or GRMZM2G053378 or GRMZM5G892522 or GRMZM2G013695 or GRMZM5G892522 or GRMZM2G431344 or GRMZM5G892522 or GRMZM2G041809 or GRMZM5G892522 or GRMZM2G070343 or GRMZM5G892522 or GRMZM2G014832 or GRMZM5G892522 or GRMZM5G860607 or GRMZM5G892522 or GRMZM2G371063 or GRMZM5G892522 or GRMZM2G053726 or GRMZM5G892522 or GRMZM2G023237 or GRMZM5G892522 or GRMZM2G032763 or GRMZM5G892522 or GRMZM2G403680 or GRMZM5G892522 or GRMZM5G843368 or GRMZM5G892522 or GRMZM2G358009 or GRMZM5G892522 or GRMZM2G052796 or GRMZM5G892522 or GRMZM2G110286 or GRMZM5G892522 or GRMZM2G303044 or GRMZM5G892522 or GRMZM2G449160 or GRMZM5G892522 or GRMZM2G362693 or GRMZM5G892522 or GRMZM5G892308 or GRMZM5G892522 or GRMZM2G076796 or GRMZM5G892522 or GRMZM5G820188 or GRMZM5G892522 or GRMZM2G117300 or GRMZM5G892522 or GRMZM2G084863 or GRMZM5G892522 or GRMZM2G480903 or GRMZM5G892522 or GRMZM5G819523 or GRMZM5G892522 or GRMZM2G131202 or GRMZM5G892522 or GRMZM2G150295 or GRMZM5G892522 or GRMZM2G177937 or GRMZM5G892522 or AC199343.3_FGP013 or GRMZM5G892522 or GRMZM2G436199 or GRMZM5G892522 or GRMZM2G022248 or GRMZM5G892522 or GRMZM2G469994 or GRMZM5G892522 or GRMZM2G157456 or GRMZM5G892522 or GRMZM2G074193 or GRMZM5G892522 or GRMZM2G131683 or GRMZM5G892522 or GRMZM2G131769 or GRMZM5G892522 or GRMZM2G148867 or GRMZM5G892522 or GRMZM2G362281 or GRMZM5G892522 or GRMZM2G034283 or GRMZM5G892522 or GRMZM2G413315 or GRMZM5G880300 or GRMZM2G177203 or GRMZM5G880300 or GRMZM2G343519 or GRMZM5G880300 or GRMZM2G303536 or GRMZM5G880300 or GRMZM2G457898 or GRMZM5G880300 or GRMZM2G337706 or GRMZM5G880300 or trm1 or GRMZM5G880300 or GRMZM2G172357 or GRMZM5G880300 or GRMZM2G135367 or GRMZM5G880300 or GRMZM2G369485 or GRMZM5G880300 or GRMZM2G178886 or GRMZM5G880300 or GRMZM2G009968 or GRMZM5G880300 or GRMZM2G010319 or GRMZM5G880300 or GRMZM2G311898 or GRMZM5G880300 or GRMZM2G441906 or GRMZM5G880300 or GRMZM2G080722 or GRMZM5G880300 or GRMZM2G009804 or GRMZM5G880300 or GRMZM2G136522 or GRMZM5G880300 or GRMZM2G395535 or GRMZM5G880300 or GRMZM2G442791 or GRMZM5G880300 or GRMZM2G318180 or GRMZM5G880300 or AC209257.4_FGP003 or GRMZM5G880300 or GRMZM2G156754 or GRMZM5G880300 or GRMZM2G318213 or GRMZM5G880300 or GRMZM2G383680 or GRMZM5G880300 or GRMZM2G067373 or GRMZM5G880300 or GRMZM2G118366 or GRMZM5G880300 or GRMZM2G004847 or GRMZM5G880300 or GRMZM2G170008 or GRMZM5G880300 or GRMZM2G148387 or GRMZM5G880300 or GRMZM2G470756 or GRMZM5G880300 or GRMZM2G052402 or GRMZM5G880300 or AC226221.2_FGP011 or GRMZM5G880300 or GRMZM2G090736 or GRMZM5G880300 or GRMZM2G045192 or GRMZM5G880300 or GRMZM2G134957 or GRMZM5G880300 or GRMZM2G053378 or GRMZM5G880300 or GRMZM2G013695 or GRMZM5G880300 or GRMZM2G431344 or GRMZM5G880300 or GRMZM2G041809 or GRMZM5G880300 or GRMZM2G070343 or GRMZM5G880300 or GRMZM2G014832 or GRMZM5G880300 or GRMZM5G860607 or GRMZM5G880300 or GRMZM2G371063 or GRMZM5G880300 or GRMZM2G053726 or GRMZM5G880300 or GRMZM2G023237 or GRMZM5G880300 or GRMZM2G032763 or GRMZM5G880300 or GRMZM2G403680 or GRMZM5G880300 or GRMZM5G843368 or GRMZM5G880300 or GRMZM2G358009 or GRMZM5G880300 or GRMZM2G052796 or GRMZM5G880300 or GRMZM2G110286 or GRMZM5G880300 or GRMZM2G303044 or GRMZM5G880300 or GRMZM2G449160 or GRMZM5G880300 or GRMZM2G362693 or GRMZM5G880300 or GRMZM5G892308 or GRMZM5G880300 or GRMZM2G076796 or GRMZM5G880300 or GRMZM5G820188 or GRMZM5G880300 or GRMZM2G117300 or GRMZM5G880300 or GRMZM2G084863 or GRMZM5G880300 or GRMZM2G480903 or GRMZM5G880300 or GRMZM5G819523 or GRMZM5G880300 or GRMZM2G131202 or GRMZM5G880300 or GRMZM2G150295 or GRMZM5G880300 or GRMZM2G177937 or GRMZM5G880300 or AC199343.3_FGP013 or GRMZM5G880300 or GRMZM2G436199 or GRMZM5G880300 or GRMZM2G022248 or GRMZM5G880300 or GRMZM2G469994 or GRMZM5G880300 or GRMZM2G157456 or GRMZM5G880300 or GRMZM2G074193 or GRMZM5G880300 or GRMZM2G131683 or GRMZM5G880300 or GRMZM2G131769 or GRMZM5G880300 or GRMZM2G148867 or GRMZM5G880300 or GRMZM2G362281 or GRMZM5G880300 or GRMZM2G034283 or GRMZM5G880300 or GRMZM2G413315 or GRMZM2G177203 or GRMZM2G343519 or GRMZM2G177203 or GRMZM2G303536 or GRMZM2G177203 or GRMZM2G457898 or GRMZM2G177203 or GRMZM2G337706 or GRMZM2G177203 or trm1 or GRMZM2G177203 or GRMZM2G172357 or GRMZM2G177203 or GRMZM2G135367 or GRMZM2G177203 or GRMZM2G369485 or GRMZM2G177203 or GRMZM2G178886 or GRMZM2G177203 or GRMZM2G009968 or GRMZM2G177203 or GRMZM2G010319 or GRMZM2G177203 or GRMZM2G311898 or GRMZM2G177203 or GRMZM2G441906 or GRMZM2G177203 or GRMZM2G080722 or GRMZM2G177203 or GRMZM2G009804 or GRMZM2G177203 or GRMZM2G136522 or GRMZM2G177203 or GRMZM2G395535 or GRMZM2G177203 or GRMZM2G442791 or GRMZM2G177203 or GRMZM2G318180 or GRMZM2G177203 or AC209257.4_FGP003 or GRMZM2G177203 or GRMZM2G156754 or GRMZM2G177203 or GRMZM2G318213 or GRMZM2G177203 or GRMZM2G383680 or GRMZM2G177203 or GRMZM2G067373 or GRMZM2G177203 or GRMZM2G118366 or GRMZM2G177203 or GRMZM2G004847 or GRMZM2G177203 or GRMZM2G170008 or GRMZM2G177203 or GRMZM2G148387 or GRMZM2G177203 or GRMZM2G470756 or GRMZM2G177203 or GRMZM2G052402 or GRMZM2G177203 or AC226221.2_FGP011 or GRMZM2G177203 or GRMZM2G090736 or GRMZM2G177203 or GRMZM2G045192 or GRMZM2G177203 or GRMZM2G134957 or GRMZM2G177203 or GRMZM2G053378 or GRMZM2G177203 or GRMZM2G013695 or GRMZM2G177203 or GRMZM2G431344 or GRMZM2G177203 or GRMZM2G041809 or GRMZM2G177203 or GRMZM2G070343 or GRMZM2G177203 or GRMZM2G014832 or GRMZM2G177203 or GRMZM5G860607 or GRMZM2G177203 or GRMZM2G371063 or GRMZM2G177203 or GRMZM2G053726 or GRMZM2G177203 or GRMZM2G023237 or GRMZM2G177203 or GRMZM2G032763 or GRMZM2G177203 or GRMZM2G403680 or GRMZM2G177203 or GRMZM5G843368 or GRMZM2G177203 or GRMZM2G358009 or GRMZM2G177203 or GRMZM2G052796 or GRMZM2G177203 or GRMZM2G110286 or GRMZM2G177203 or GRMZM2G303044 or GRMZM2G177203 or GRMZM2G449160 or GRMZM2G177203 or GRMZM2G362693 or GRMZM2G177203 or GRMZM5G892308 or GRMZM2G177203 or GRMZM2G076796 or GRMZM2G177203 or GRMZM5G820188 or GRMZM2G177203 or GRMZM2G117300 or GRMZM2G177203 or GRMZM2G084863 or GRMZM2G177203 or GRMZM2G480903 or GRMZM2G177203 or GRMZM5G819523 or GRMZM2G177203 or GRMZM2G131202 or GRMZM2G177203 or GRMZM2G150295 or GRMZM2G177203 or GRMZM2G177937 or GRMZM2G177203 or AC199343.3_FGP013 or GRMZM2G177203 or GRMZM2G436199 or GRMZM2G177203 or GRMZM2G022248 or GRMZM2G177203 or GRMZM2G469994 or GRMZM2G177203 or GRMZM2G157456 or GRMZM2G177203 or GRMZM2G074193 or GRMZM2G177203 or GRMZM2G131683 or GRMZM2G177203 or GRMZM2G131769 or GRMZM2G177203 or GRMZM2G148867 or GRMZM2G177203 or GRMZM2G362281 or GRMZM2G177203 or GRMZM2G034283 or GRMZM2G177203 or GRMZM2G413315 or GRMZM2G343519 or GRMZM2G303536 or GRMZM2G343519 or GRMZM2G457898 or GRMZM2G343519 or GRMZM2G337706 or GRMZM2G343519 or trm1 or GRMZM2G343519 or GRMZM2G172357 or GRMZM2G343519 or GRMZM2G135367 or GRMZM2G343519 or GRMZM2G369485 or GRMZM2G343519 or GRMZM2G178886 or GRMZM2G343519 or GRMZM2G009968 or GRMZM2G343519 or GRMZM2G010319 or GRMZM2G343519 or GRMZM2G311898 or GRMZM2G343519 or GRMZM2G441906 or GRMZM2G343519 or GRMZM2G080722 or GRMZM2G343519 or GRMZM2G009804 or GRMZM2G343519 or GRMZM2G136522 or GRMZM2G343519 or GRMZM2G395535 or GRMZM2G343519 or GRMZM2G442791 or GRMZM2G343519 or GRMZM2G318180 or GRMZM2G343519 or AC209257.4_FGP003 or GRMZM2G343519 or GRMZM2G156754 or GRMZM2G343519 or GRMZM2G318213 or GRMZM2G343519 or GRMZM2G383680 or GRMZM2G343519 or GRMZM2G067373 or GRMZM2G343519 or GRMZM2G118366 or GRMZM2G343519 or GRMZM2G004847 or GRMZM2G343519 or GRMZM2G170008 or GRMZM2G343519 or GRMZM2G148387 or GRMZM2G343519 or GRMZM2G470756 or GRMZM2G343519 or GRMZM2G052402 or GRMZM2G343519 or AC226221.2_FGP011 or GRMZM2G343519 or GRMZM2G090736 or GRMZM2G343519 or GRMZM2G045192 or GRMZM2G343519 or GRMZM2G134957 or GRMZM2G343519 or GRMZM2G053378 or GRMZM2G343519 or GRMZM2G013695 or GRMZM2G343519 or GRMZM2G431344 or GRMZM2G343519 or GRMZM2G041809 or GRMZM2G343519 or GRMZM2G070343 or GRMZM2G343519 or GRMZM2G014832 or GRMZM2G343519 or GRMZM5G860607 or GRMZM2G343519 or GRMZM2G371063 or GRMZM2G343519 or GRMZM2G053726 or GRMZM2G343519 or GRMZM2G023237 or GRMZM2G343519 or GRMZM2G032763 or GRMZM2G343519 or GRMZM2G403680 or GRMZM2G343519 or GRMZM5G843368 or GRMZM2G343519 or GRMZM2G358009 or GRMZM2G343519 or GRMZM2G052796 or GRMZM2G343519 or GRMZM2G110286 or GRMZM2G343519 or GRMZM2G303044 or GRMZM2G343519 or GRMZM2G449160 or GRMZM2G343519 or GRMZM2G362693 or GRMZM2G343519 or GRMZM5G892308 or GRMZM2G343519 or GRMZM2G076796 or GRMZM2G343519 or GRMZM5G820188 or GRMZM2G343519 or GRMZM2G117300 or GRMZM2G343519 or GRMZM2G084863 or GRMZM2G343519 or GRMZM2G480903 or GRMZM2G343519 or GRMZM5G819523 or GRMZM2G343519 or GRMZM2G131202 or GRMZM2G343519 or GRMZM2G150295 or GRMZM2G343519 or GRMZM2G177937 or GRMZM2G343519 or AC199343.3_FGP013 or GRMZM2G343519 or GRMZM2G436199 or GRMZM2G343519 or GRMZM2G022248 or GRMZM2G343519 or GRMZM2G469994 or GRMZM2G343519 or GRMZM2G157456 or GRMZM2G343519 or GRMZM2G074193 or GRMZM2G343519 or GRMZM2G131683 or GRMZM2G343519 or GRMZM2G131769 or GRMZM2G343519 or GRMZM2G148867 or GRMZM2G343519 or GRMZM2G362281 or GRMZM2G343519 or GRMZM2G034283 or GRMZM2G343519 or GRMZM2G413315 or GRMZM2G303536 or GRMZM2G457898 or GRMZM2G303536 or GRMZM2G337706 or GRMZM2G303536 or trm1 or GRMZM2G303536 or GRMZM2G172357 or GRMZM2G303536 or GRMZM2G135367 or GRMZM2G303536 or GRMZM2G369485 or GRMZM2G303536 or GRMZM2G178886 or GRMZM2G303536 or GRMZM2G009968 or GRMZM2G303536 or GRMZM2G010319 or GRMZM2G303536 or GRMZM2G311898 or GRMZM2G303536 or GRMZM2G441906 or GRMZM2G303536 or GRMZM2G080722 or GRMZM2G303536 or GRMZM2G009804 or GRMZM2G303536 or GRMZM2G136522 or GRMZM2G303536 or GRMZM2G395535 or GRMZM2G303536 or GRMZM2G442791 or GRMZM2G303536 or GRMZM2G318180 or GRMZM2G303536 or AC209257.4_FGP003 or GRMZM2G303536 or GRMZM2G156754 or GRMZM2G303536 or GRMZM2G318213 or GRMZM2G303536 or GRMZM2G383680 or GRMZM2G303536 or GRMZM2G067373 or GRMZM2G303536 or GRMZM2G118366 or GRMZM2G303536 or GRMZM2G004847 or GRMZM2G303536 or GRMZM2G170008 or GRMZM2G303536 or GRMZM2G148387 or GRMZM2G303536 or GRMZM2G470756 or GRMZM2G303536 or GRMZM2G052402 or GRMZM2G303536 or AC226221.2_FGP011 or GRMZM2G303536 or GRMZM2G090736 or GRMZM2G303536 or GRMZM2G045192 or GRMZM2G303536 or GRMZM2G134957 or GRMZM2G303536 or GRMZM2G053378 or GRMZM2G303536 or GRMZM2G013695 or GRMZM2G303536 or GRMZM2G431344 or GRMZM2G303536 or GRMZM2G041809 or GRMZM2G303536 or GRMZM2G070343 or GRMZM2G303536 or GRMZM2G014832 or GRMZM2G303536 or GRMZM5G860607 or GRMZM2G303536 or GRMZM2G371063 or GRMZM2G303536 or GRMZM2G053726 or GRMZM2G303536 or GRMZM2G023237 or GRMZM2G303536 or GRMZM2G032763 or GRMZM2G303536 or GRMZM2G403680 or GRMZM2G303536 or GRMZM5G843368 or GRMZM2G303536 or GRMZM2G358009 or GRMZM2G303536 or GRMZM2G052796 or GRMZM2G303536 or GRMZM2G110286 or GRMZM2G303536 or GRMZM2G303044 or GRMZM2G303536 or GRMZM2G449160 or GRMZM2G303536 or GRMZM2G362693 or GRMZM2G303536 or GRMZM5G892308 or GRMZM2G303536 or GRMZM2G076796 or GRMZM2G303536 or GRMZM5G820188 or GRMZM2G303536 or GRMZM2G117300 or GRMZM2G303536 or GRMZM2G084863 or GRMZM2G303536 or GRMZM2G480903 or GRMZM2G303536 or GRMZM5G819523 or GRMZM2G303536 or GRMZM2G131202 or GRMZM2G303536 or GRMZM2G150295 or GRMZM2G303536 or GRMZM2G177937 or GRMZM2G303536 or AC199343.3_FGP013 or GRMZM2G303536 or GRMZM2G436199 or GRMZM2G303536 or GRMZM2G022248 or GRMZM2G303536 or GRMZM2G469994 or GRMZM2G303536 or GRMZM2G157456 or GRMZM2G303536 or GRMZM2G074193 or GRMZM2G303536 or GRMZM2G131683 or GRMZM2G303536 or GRMZM2G131769 or GRMZM2G303536 or GRMZM2G148867 or GRMZM2G303536 or GRMZM2G362281 or GRMZM2G303536 or GRMZM2G034283 or GRMZM2G303536 or GRMZM2G413315 or GRMZM2G457898 or GRMZM2G337706 or GRMZM2G457898 or trm1 or GRMZM2G457898 or GRMZM2G172357 or GRMZM2G457898 or GRMZM2G135367 or GRMZM2G457898 or GRMZM2G369485 or GRMZM2G457898 or GRMZM2G178886 or GRMZM2G457898 or GRMZM2G009968 or GRMZM2G457898 or GRMZM2G010319 or GRMZM2G457898 or GRMZM2G311898 or GRMZM2G457898 or GRMZM2G441906 or GRMZM2G457898 or GRMZM2G080722 or GRMZM2G457898 or GRMZM2G009804 or GRMZM2G457898 or GRMZM2G136522 or GRMZM2G457898 or GRMZM2G395535 or GRMZM2G457898 or GRMZM2G442791 or GRMZM2G457898 or GRMZM2G318180 or GRMZM2G457898 or AC209257.4_FGP003 or GRMZM2G457898 or GRMZM2G156754 or GRMZM2G457898 or GRMZM2G318213 or GRMZM2G457898 or GRMZM2G383680 or GRMZM2G457898 or GRMZM2G067373 or GRMZM2G457898 or GRMZM2G118366 or GRMZM2G457898 or GRMZM2G004847 or GRMZM2G457898 or GRMZM2G170008 or GRMZM2G457898 or GRMZM2G148387 or GRMZM2G457898 or GRMZM2G470756 or GRMZM2G457898 or GRMZM2G052402 or GRMZM2G457898 or AC226221.2_FGP011 or GRMZM2G457898 or GRMZM2G090736 or GRMZM2G457898 or GRMZM2G045192 or GRMZM2G457898 or GRMZM2G134957 or GRMZM2G457898 or GRMZM2G053378 or GRMZM2G457898 or GRMZM2G013695 or GRMZM2G457898 or GRMZM2G431344 or GRMZM2G457898 or GRMZM2G041809 or GRMZM2G457898 or GRMZM2G070343 or GRMZM2G457898 or GRMZM2G014832 or GRMZM2G457898 or GRMZM5G860607 or GRMZM2G457898 or GRMZM2G371063 or GRMZM2G457898 or GRMZM2G053726 or GRMZM2G457898 or GRMZM2G023237 or GRMZM2G457898 or GRMZM2G032763 or GRMZM2G457898 or GRMZM2G403680 or GRMZM2G457898 or GRMZM5G843368 or GRMZM2G457898 or GRMZM2G358009 or GRMZM2G457898 or GRMZM2G052796 or GRMZM2G457898 or GRMZM2G110286 or GRMZM2G457898 or GRMZM2G303044 or GRMZM2G457898 or GRMZM2G449160 or GRMZM2G457898 or GRMZM2G362693 or GRMZM2G457898 or GRMZM5G892308 or GRMZM2G457898 or GRMZM2G076796 or GRMZM2G457898 or GRMZM5G820188 or GRMZM2G457898 or GRMZM2G117300 or GRMZM2G457898 or GRMZM2G084863 or GRMZM2G457898 or GRMZM2G480903 or GRMZM2G457898 or GRMZM5G819523 or GRMZM2G457898 or GRMZM2G131202 or GRMZM2G457898 or GRMZM2G150295 or GRMZM2G457898 or GRMZM2G177937 or GRMZM2G457898 or AC199343.3_FGP013 or GRMZM2G457898 or GRMZM2G436199 or GRMZM2G457898 or GRMZM2G022248 or GRMZM2G457898 or GRMZM2G469994 or GRMZM2G457898 or GRMZM2G157456 or GRMZM2G457898 or GRMZM2G074193 or GRMZM2G457898 or GRMZM2G131683 or GRMZM2G457898 or GRMZM2G131769 or GRMZM2G457898 or GRMZM2G148867 or GRMZM2G457898 or GRMZM2G362281 or GRMZM2G457898 or GRMZM2G034283 or GRMZM2G457898 or GRMZM2G413315 or GRMZM2G337706 or trm1 or GRMZM2G337706 or GRMZM2G172357 or GRMZM2G337706 or GRMZM2G135367 or GRMZM2G337706 or GRMZM2G369485 or GRMZM2G337706 or GRMZM2G178886 or GRMZM2G337706 or GRMZM2G009968 or GRMZM2G337706 or GRMZM2G010319 or GRMZM2G337706 or GRMZM2G311898 or GRMZM2G337706 or GRMZM2G441906 or GRMZM2G337706 or GRMZM2G080722 or GRMZM2G337706 or GRMZM2G009804 or GRMZM2G337706 or GRMZM2G136522 or GRMZM2G337706 or GRMZM2G395535 or GRMZM2G337706 or GRMZM2G442791 or GRMZM2G337706 or GRMZM2G318180 or GRMZM2G337706 or AC209257.4_FGP003 or GRMZM2G337706 or GRMZM2G156754 or GRMZM2G337706 or GRMZM2G318213 or GRMZM2G337706 or GRMZM2G383680 or GRMZM2G337706 or GRMZM2G067373 or GRMZM2G337706 or GRMZM2G118366 or GRMZM2G337706 or GRMZM2G004847 or GRMZM2G337706 or GRMZM2G170008 or GRMZM2G337706 or GRMZM2G148387 or GRMZM2G337706 or GRMZM2G470756 or GRMZM2G337706 or GRMZM2G052402 or GRMZM2G337706 or AC226221.2_FGP011 or GRMZM2G337706 or GRMZM2G090736 or GRMZM2G337706 or GRMZM2G045192 or GRMZM2G337706 or GRMZM2G134957 or GRMZM2G337706 or GRMZM2G053378 or GRMZM2G337706 or GRMZM2G013695 or GRMZM2G337706 or GRMZM2G431344 or GRMZM2G337706 or GRMZM2G041809 or GRMZM2G337706 or GRMZM2G070343 or GRMZM2G337706 or GRMZM2G014832 or GRMZM2G337706 or GRMZM5G860607 or GRMZM2G337706 or GRMZM2G371063 or GRMZM2G337706 or GRMZM2G053726 or GRMZM2G337706 or GRMZM2G023237 or GRMZM2G337706 or GRMZM2G032763 or GRMZM2G337706 or GRMZM2G403680 or GRMZM2G337706 or GRMZM5G843368 or GRMZM2G337706 or GRMZM2G358009 or GRMZM2G337706 or GRMZM2G052796 or GRMZM2G337706 or GRMZM2G110286 or GRMZM2G337706 or GRMZM2G303044 or GRMZM2G337706 or GRMZM2G449160 or GRMZM2G337706 or GRMZM2G362693 or GRMZM2G337706 or GRMZM5G892308 or GRMZM2G337706 or GRMZM2G076796 or GRMZM2G337706 or GRMZM5G820188 or GRMZM2G337706 or GRMZM2G117300 or GRMZM2G337706 or GRMZM2G084863 or GRMZM2G337706 or GRMZM2G480903 or GRMZM2G337706 or GRMZM5G819523 or GRMZM2G337706 or GRMZM2G131202 or GRMZM2G337706 or GRMZM2G150295 or GRMZM2G337706 or GRMZM2G177937 or GRMZM2G337706 or AC199343.3_FGP013 or GRMZM2G337706 or GRMZM2G436199 or GRMZM2G337706 or GRMZM2G022248 or GRMZM2G337706 or GRMZM2G469994 or GRMZM2G337706 or GRMZM2G157456 or GRMZM2G337706 or GRMZM2G074193 or GRMZM2G337706 or GRMZM2G131683 or GRMZM2G337706 or GRMZM2G131769 or GRMZM2G337706 or GRMZM2G148867 or GRMZM2G337706 or GRMZM2G362281 or GRMZM2G337706 or GRMZM2G034283 or GRMZM2G337706 or GRMZM2G413315 or trm1 or GRMZM2G172357 or trm1 or GRMZM2G135367 or trm1 or GRMZM2G369485 or trm1 or GRMZM2G178886 or trm1 or GRMZM2G009968 or trm1 or GRMZM2G010319 or trm1 or GRMZM2G311898 or trm1 or GRMZM2G441906 or trm1 or GRMZM2G080722 or trm1 or GRMZM2G009804 or trm1 or GRMZM2G136522 or trm1 or GRMZM2G395535 or trm1 or GRMZM2G442791 or trm1 or GRMZM2G318180 or trm1 or AC209257.4_FGP003 or trm1 or GRMZM2G156754 or trm1 or GRMZM2G318213 or trm1 or GRMZM2G383680 or trm1 or GRMZM2G067373 or trm1 or GRMZM2G118366 or trm1 or GRMZM2G004847 or trm1 or GRMZM2G170008 or trm1 or GRMZM2G148387 or trm1 or GRMZM2G470756 or trm1 or GRMZM2G052402 or trm1 or AC226221.2_FGP011 or trm1 or GRMZM2G090736 or trm1 or GRMZM2G045192 or trm1 or GRMZM2G134957 or trm1 or GRMZM2G053378 or trm1 or GRMZM2G013695 or trm1 or GRMZM2G431344 or trm1 or GRMZM2G041809 or trm1 or GRMZM2G070343 or trm1 or GRMZM2G014832 or trm1 or GRMZM5G860607 or trm1 or GRMZM2G371063 or trm1 or GRMZM2G053726 or trm1 or GRMZM2G023237 or trm1 or GRMZM2G032763 or trm1 or GRMZM2G403680 or trm1 or GRMZM5G843368 or trm1 or GRMZM2G358009 or trm1 or GRMZM2G052796 or trm1 or GRMZM2G110286 or trm1 or GRMZM2G303044 or trm1 or GRMZM2G449160 or trm1 or GRMZM2G362693 or trm1 or GRMZM5G892308 or trm1 or GRMZM2G076796 or trm1 or GRMZM5G820188 or trm1 or GRMZM2G117300 or trm1 or GRMZM2G084863 or trm1 or GRMZM2G480903 or trm1 or GRMZM5G819523 or trm1 or GRMZM2G131202 or trm1 or GRMZM2G150295 or trm1 or GRMZM2G177937 or trm1 or AC199343.3_FGP013 or trm1 or GRMZM2G436199 or trm1 or GRMZM2G022248 or trm1 or GRMZM2G469994 or trm1 or GRMZM2G157456 or trm1 or GRMZM2G074193 or trm1 or GRMZM2G131683 or trm1 or GRMZM2G131769 or trm1 or GRMZM2G148867 or trm1 or GRMZM2G362281 or trm1 or GRMZM2G034283 or trm1 or GRMZM2G413315 or GRMZM2G172357 or GRMZM2G135367 or GRMZM2G172357 or GRMZM2G369485 or GRMZM2G172357 or GRMZM2G178886 or GRMZM2G172357 or GRMZM2G009968 or GRMZM2G172357 or GRMZM2G010319 or GRMZM2G172357 or GRMZM2G311898 or GRMZM2G172357 or GRMZM2G441906 or GRMZM2G172357 or GRMZM2G080722 or GRMZM2G172357 or GRMZM2G009804 or GRMZM2G172357 or GRMZM2G136522 or GRMZM2G172357 or GRMZM2G395535 or GRMZM2G172357 or GRMZM2G442791 or GRMZM2G172357 or GRMZM2G318180 or GRMZM2G172357 or AC209257.4_FGP003 or GRMZM2G172357 or GRMZM2G156754 or GRMZM2G172357 or GRMZM2G318213 or GRMZM2G172357 or GRMZM2G383680 or GRMZM2G172357 or GRMZM2G067373 or GRMZM2G172357 or GRMZM2G118366 or GRMZM2G172357 or GRMZM2G004847 or GRMZM2G172357 or GRMZM2G170008 or GRMZM2G172357 or GRMZM2G148387 or GRMZM2G172357 or GRMZM2G470756 or GRMZM2G172357 or GRMZM2G052402 or GRMZM2G172357 or AC226221.2_FGP011 or GRMZM2G172357 or GRMZM2G090736 or GRMZM2G172357 or GRMZM2G045192 or GRMZM2G172357 or GRMZM2G134957 or GRMZM2G172357 or GRMZM2G053378 or GRMZM2G172357 or GRMZM2G013695 or GRMZM2G172357 or GRMZM2G431344 or GRMZM2G172357 or GRMZM2G041809 or GRMZM2G172357 or GRMZM2G070343 or GRMZM2G172357 or GRMZM2G014832 or GRMZM2G172357 or GRMZM5G860607 or GRMZM2G172357 or GRMZM2G371063 or GRMZM2G172357 or GRMZM2G053726 or GRMZM2G172357 or GRMZM2G023237 or GRMZM2G172357 or GRMZM2G032763 or GRMZM2G172357 or GRMZM2G403680 or GRMZM2G172357 or GRMZM5G843368 or GRMZM2G172357 or GRMZM2G358009 or GRMZM2G172357 or GRMZM2G052796 or GRMZM2G172357 or GRMZM2G110286 or GRMZM2G172357 or GRMZM2G303044 or GRMZM2G172357 or GRMZM2G449160 or GRMZM2G172357 or GRMZM2G362693 or GRMZM2G172357 or GRMZM5G892308 or GRMZM2G172357 or GRMZM2G076796 or GRMZM2G172357 or GRMZM5G820188 or GRMZM2G172357 or GRMZM2G117300 or GRMZM2G172357 or GRMZM2G084863 or GRMZM2G172357 or GRMZM2G480903 or GRMZM2G172357 or GRMZM5G819523 or GRMZM2G172357 or GRMZM2G131202 or GRMZM2G172357 or GRMZM2G150295 or GRMZM2G172357 or GRMZM2G177937 or GRMZM2G172357 or AC199343.3_FGP013 or GRMZM2G172357 or GRMZM2G436199 or GRMZM2G172357 or GRMZM2G022248 or GRMZM2G172357 or GRMZM2G469994 or GRMZM2G172357 or GRMZM2G157456 or GRMZM2G172357 or GRMZM2G074193 or GRMZM2G172357 or GRMZM2G131683 or GRMZM2G172357 or GRMZM2G131769 or GRMZM2G172357 or GRMZM2G148867 or GRMZM2G172357 or GRMZM2G362281 or GRMZM2G172357 or GRMZM2G034283 or GRMZM2G172357 or GRMZM2G413315 or GRMZM2G135367 or GRMZM2G369485 or GRMZM2G135367 or GRMZM2G178886 or GRMZM2G135367 or GRMZM2G009968 or GRMZM2G135367 or GRMZM2G010319 or GRMZM2G135367 or GRMZM2G311898 or GRMZM2G135367 or GRMZM2G441906 or GRMZM2G135367 or GRMZM2G080722 or GRMZM2G135367 or GRMZM2G009804 or GRMZM2G135367 or GRMZM2G136522 or GRMZM2G135367 or GRMZM2G395535 or GRMZM2G135367 or GRMZM2G442791 or GRMZM2G135367 or GRMZM2G318180 or GRMZM2G135367 or AC209257.4_FGP003 or GRMZM2G135367 or GRMZM2G156754 or GRMZM2G135367 or GRMZM2G318213 or GRMZM2G135367 or GRMZM2G383680 or GRMZM2G135367 or GRMZM2G067373 or GRMZM2G135367 or GRMZM2G118366 or GRMZM2G135367 or GRMZM2G004847 or GRMZM2G135367 or GRMZM2G170008 or GRMZM2G135367 or GRMZM2G148387 or GRMZM2G135367 or GRMZM2G470756 or GRMZM2G135367 or GRMZM2G052402 or GRMZM2G135367 or AC226221.2_FGP011 or GRMZM2G135367 or GRMZM2G090736 or GRMZM2G135367 or GRMZM2G045192 or GRMZM2G135367 or GRMZM2G134957 or GRMZM2G135367 or GRMZM2G053378 or GRMZM2G135367 or GRMZM2G013695 or GRMZM2G135367 or GRMZM2G431344 or GRMZM2G135367 or GRMZM2G041809 or GRMZM2G135367 or GRMZM2G070343 or GRMZM2G135367 or GRMZM2G014832 or GRMZM2G135367 or GRMZM5G860607 or GRMZM2G135367 or GRMZM2G371063 or GRMZM2G135367 or GRMZM2G053726 or GRMZM2G135367 or GRMZM2G023237 or GRMZM2G135367 or GRMZM2G032763 or GRMZM2G135367 or GRMZM2G403680 or GRMZM2G135367 or GRMZM5G843368 or GRMZM2G135367 or GRMZM2G358009 or GRMZM2G135367 or GRMZM2G052796 or GRMZM2G135367 or GRMZM2G110286 or GRMZM2G135367 or GRMZM2G303044 or GRMZM2G135367 or GRMZM2G449160 or GRMZM2G135367 or GRMZM2G362693 or GRMZM2G135367 or GRMZM5G892308 or GRMZM2G135367 or GRMZM2G076796 or GRMZM2G135367 or GRMZM5G820188 or GRMZM2G135367 or GRMZM2G117300 or GRMZM2G135367 or GRMZM2G084863 or GRMZM2G135367 or GRMZM2G480903 or GRMZM2G135367 or GRMZM5G819523 or GRMZM2G135367 or GRMZM2G131202 or GRMZM2G135367 or GRMZM2G150295 or GRMZM2G135367 or GRMZM2G177937 or GRMZM2G135367 or AC199343.3_FGP013 or GRMZM2G135367 or GRMZM2G436199 or GRMZM2G135367 or GRMZM2G022248 or GRMZM2G135367 or GRMZM2G469994 or GRMZM2G135367 or GRMZM2G157456 or GRMZM2G135367 or GRMZM2G074193 or GRMZM2G135367 or GRMZM2G131683 or GRMZM2G135367 or GRMZM2G131769 or GRMZM2G135367 or GRMZM2G148867 or GRMZM2G135367 or GRMZM2G362281 or GRMZM2G135367 or GRMZM2G034283 or GRMZM2G135367 or GRMZM2G413315 or GRMZM2G369485 or GRMZM2G178886 or GRMZM2G369485 or GRMZM2G009968 or GRMZM2G369485 or GRMZM2G010319 or GRMZM2G369485 or GRMZM2G311898 or GRMZM2G369485 or GRMZM2G441906 or GRMZM2G369485 or GRMZM2G080722 or GRMZM2G369485 or GRMZM2G009804 or GRMZM2G369485 or GRMZM2G136522 or GRMZM2G369485 or GRMZM2G395535 or GRMZM2G369485 or GRMZM2G442791 or GRMZM2G369485 or GRMZM2G318180 or GRMZM2G369485 or AC209257.4_FGP003 or GRMZM2G369485 or GRMZM2G156754 or GRMZM2G369485 or GRMZM2G318213 or GRMZM2G369485 or GRMZM2G383680 or GRMZM2G369485 or GRMZM2G067373 or GRMZM2G369485 or GRMZM2G118366 or GRMZM2G369485 or GRMZM2G004847 or GRMZM2G369485 or GRMZM2G170008 or GRMZM2G369485 or GRMZM2G148387 or GRMZM2G369485 or GRMZM2G470756 or GRMZM2G369485 or GRMZM2G052402 or GRMZM2G369485 or AC226221.2_FGP011 or GRMZM2G369485 or GRMZM2G090736 or GRMZM2G369485 or GRMZM2G045192 or GRMZM2G369485 or GRMZM2G134957 or GRMZM2G369485 or GRMZM2G053378 or GRMZM2G369485 or GRMZM2G013695 or GRMZM2G369485 or GRMZM2G431344 or GRMZM2G369485 or GRMZM2G041809 or GRMZM2G369485 or GRMZM2G070343 or GRMZM2G369485 or GRMZM2G014832 or GRMZM2G369485 or GRMZM5G860607 or GRMZM2G369485 or GRMZM2G371063 or GRMZM2G369485 or GRMZM2G053726 or GRMZM2G369485 or GRMZM2G023237 or GRMZM2G369485 or GRMZM2G032763 or GRMZM2G369485 or GRMZM2G403680 or GRMZM2G369485 or GRMZM5G843368 or GRMZM2G369485 or GRMZM2G358009 or GRMZM2G369485 or GRMZM2G052796 or GRMZM2G369485 or GRMZM2G110286 or GRMZM2G369485 or GRMZM2G303044 or GRMZM2G369485 or GRMZM2G449160 or GRMZM2G369485 or GRMZM2G362693 or GRMZM2G369485 or GRMZM5G892308 or GRMZM2G369485 or GRMZM2G076796 or GRMZM2G369485 or GRMZM5G820188 or GRMZM2G369485 or GRMZM2G117300 or GRMZM2G369485 or GRMZM2G084863 or GRMZM2G369485 or GRMZM2G480903 or GRMZM2G369485 or GRMZM5G819523 or GRMZM2G369485 or GRMZM2G131202 or GRMZM2G369485 or GRMZM2G150295 or GRMZM2G369485 or GRMZM2G177937 or GRMZM2G369485 or AC199343.3_FGP013 or GRMZM2G369485 or GRMZM2G436199 or GRMZM2G369485 or GRMZM2G022248 or GRMZM2G369485 or GRMZM2G469994 or GRMZM2G369485 or GRMZM2G157456 or GRMZM2G369485 or GRMZM2G074193 or GRMZM2G369485 or GRMZM2G131683 or GRMZM2G369485 or GRMZM2G131769 or GRMZM2G369485 or GRMZM2G148867 or GRMZM2G369485 or GRMZM2G362281 or GRMZM2G369485 or GRMZM2G034283 or GRMZM2G369485 or GRMZM2G413315 or GRMZM2G178886 or GRMZM2G009968 or GRMZM2G178886 or GRMZM2G010319 or GRMZM2G178886 or GRMZM2G311898 or GRMZM2G178886 or GRMZM2G441906 or GRMZM2G178886 or GRMZM2G080722 or GRMZM2G178886 or GRMZM2G009804 or GRMZM2G178886 or GRMZM2G136522 or GRMZM2G178886 or GRMZM2G395535 or GRMZM2G178886 or GRMZM2G442791 or GRMZM2G178886 or GRMZM2G318180 or GRMZM2G178886 or AC209257.4_FGP003 or GRMZM2G178886 or GRMZM2G156754 or GRMZM2G178886 or GRMZM2G318213 or GRMZM2G178886 or GRMZM2G383680 or GRMZM2G178886 or GRMZM2G067373 or GRMZM2G178886 or GRMZM2G118366 or GRMZM2G178886 or GRMZM2G004847 or GRMZM2G178886 or GRMZM2G170008 or GRMZM2G178886 or GRMZM2G148387 or GRMZM2G178886 or GRMZM2G470756 or GRMZM2G178886 or GRMZM2G052402 or GRMZM2G178886 or AC226221.2_FGP011 or GRMZM2G178886 or GRMZM2G090736 or GRMZM2G178886 or GRMZM2G045192 or GRMZM2G178886 or GRMZM2G134957 or GRMZM2G178886 or GRMZM2G053378 or GRMZM2G178886 or GRMZM2G013695 or GRMZM2G178886 or GRMZM2G431344 or GRMZM2G178886 or GRMZM2G041809 or GRMZM2G178886 or GRMZM2G070343 or GRMZM2G178886 or GRMZM2G014832 or GRMZM2G178886 or GRMZM5G860607 or GRMZM2G178886 or GRMZM2G371063 or GRMZM2G178886 or GRMZM2G053726 or GRMZM2G178886 or GRMZM2G023237 or GRMZM2G178886 or GRMZM2G032763 or GRMZM2G178886 or GRMZM2G403680 or GRMZM2G178886 or GRMZM5G843368 or GRMZM2G178886 or GRMZM2G358009 or GRMZM2G178886 or GRMZM2G052796 or GRMZM2G178886 or GRMZM2G110286 or GRMZM2G178886 or GRMZM2G303044 or GRMZM2G178886 or GRMZM2G449160 or GRMZM2G178886 or GRMZM2G362693 or GRMZM2G178886 or GRMZM5G892308 or GRMZM2G178886 or GRMZM2G076796 or GRMZM2G178886 or GRMZM5G820188 or GRMZM2G178886 or GRMZM2G117300 or GRMZM2G178886 or GRMZM2G084863 or GRMZM2G178886 or GRMZM2G480903 or GRMZM2G178886 or GRMZM5G819523 or GRMZM2G178886 or GRMZM2G131202 or GRMZM2G178886 or GRMZM2G150295 or GRMZM2G178886 or GRMZM2G177937 or GRMZM2G178886 or AC199343.3_FGP013 or GRMZM2G178886 or GRMZM2G436199 or GRMZM2G178886 or GRMZM2G022248 or GRMZM2G178886 or GRMZM2G469994 or GRMZM2G178886 or GRMZM2G157456 or GRMZM2G178886 or GRMZM2G074193 or GRMZM2G178886 or GRMZM2G131683 or GRMZM2G178886 or GRMZM2G131769 or GRMZM2G178886 or GRMZM2G148867 or GRMZM2G178886 or GRMZM2G362281 or GRMZM2G178886 or GRMZM2G034283 or GRMZM2G178886 or GRMZM2G413315 or GRMZM2G009968 or GRMZM2G010319 or GRMZM2G009968 or GRMZM2G311898 or GRMZM2G009968 or GRMZM2G441906 or GRMZM2G009968 or GRMZM2G080722 or GRMZM2G009968 or GRMZM2G009804 or GRMZM2G009968 or GRMZM2G136522 or GRMZM2G009968 or GRMZM2G395535 or GRMZM2G009968 or GRMZM2G442791 or GRMZM2G009968 or GRMZM2G318180 or GRMZM2G009968 or AC209257.4_FGP003 or GRMZM2G009968 or GRMZM2G156754 or GRMZM2G009968 or GRMZM2G318213 or GRMZM2G009968 or GRMZM2G383680 or GRMZM2G009968 or GRMZM2G067373 or GRMZM2G009968 or GRMZM2G118366 or GRMZM2G009968 or GRMZM2G004847 or GRMZM2G009968 or GRMZM2G170008 or GRMZM2G009968 or GRMZM2G148387 or GRMZM2G009968 or GRMZM2G470756 or GRMZM2G009968 or GRMZM2G052402 or GRMZM2G009968 or AC226221.2_FGP011 or GRMZM2G009968 or GRMZM2G090736 or GRMZM2G009968 or GRMZM2G045192 or GRMZM2G009968 or GRMZM2G134957 or GRMZM2G009968 or GRMZM2G053378 or GRMZM2G009968 or GRMZM2G013695 or GRMZM2G009968 or GRMZM2G431344 or GRMZM2G009968 or GRMZM2G041809 or GRMZM2G009968 or GRMZM2G070343 or GRMZM2G009968 or GRMZM2G014832 or GRMZM2G009968 or GRMZM5G860607 or GRMZM2G009968 or GRMZM2G371063 or GRMZM2G009968 or GRMZM2G053726 or GRMZM2G009968 or GRMZM2G023237 or GRMZM2G009968 or GRMZM2G032763 or GRMZM2G009968 or GRMZM2G403680 or GRMZM2G009968 or GRMZM5G843368 or GRMZM2G009968

(continued) or GRMZM2G358009 or GRMZM2G009968 or GRMZM2G052796 or GRMZM2G009968 or GRMZM2G110286 or GRMZM2G009968 or GRMZM2G303044 or GRMZM2G009968 or GRMZM2G449160 or GRMZM2G009968 or GRMZM2G362693 or GRMZM2G009968 or GRMZM5G892308 or GRMZM2G009968 or GRMZM2G076796 or GRMZM2G009968 or GRMZM5G820188 or GRMZM2G009968 or GRMZM2G117300 or GRMZM2G009968 or GRMZM2G084863 or GRMZM2G009968 or GRMZM2G480903 or GRMZM2G009968 or GRMZM5G819523 or GRMZM2G009968 or GRMZM2G131202 or GRMZM2G009968 or GRMZM2G150295 or GRMZM2G009968 or GRMZM2G177937 or GRMZM2G009968 or AC199343.3_FGP013 or GRMZM2G009968 or GRMZM2G436199 or GRMZM2G009968 or GRMZM2G022248 or GRMZM2G009968 or GRMZM2G469994 or GRMZM2G009968 or GRMZM2G157456 or GRMZM2G009968 or GRMZM2G074193 or GRMZM2G009968 or GRMZM2G131683 or GRMZM2G009968 or GRMZM2G131769 or GRMZM2G009968 or GRMZM2G148867 or GRMZM2G009968 or GRMZM2G362281 or GRMZM2G009968 or GRMZM2G034283 or GRMZM2G009968 or GRMZM2G413315 or GRMZM2G010319 or GRMZM2G311898 or GRMZM2G010319